blankName (saracardoso/Metabolic_Models): Butanoate metabolism
Organism: Homo sapiens
7 reactions and 18 genes.

- acetoacetate + ATP + CoA -> acetoacetyl-CoA + AMP + PPi in the cytosol. MAR01436 (EC 6.2.1.16), encoded by AACS. PMID 4073493.
- acetoacetyl-CoA + CoA <-> 2 acetyl-CoA in the cytosol. MAR01434 (EC 2.3.1.9), encoded by ACAT2. PMID 10064897, 10806397, 1121274, 11330060, 15733928, 1679347, 16927236, 17236799, 1735445, 1979337, 3194209, 6131897, 6378901, 7911016, 8241273.
- butyryl-CoA + FAD -> crotonyl-CoA + FADH2 in the mitochondria. MAR03163 (EC 1.3.99.3), encoded by ACAD10 or ACADM or ACADS or ACAD8 or ACAD9 or ACADSB or ACAD11. PMID 13295225, 3597357. Closed in the default model.
- (R)-3-hydroxybutanoyl-CoA <-> crotonyl-CoA + H2O in the mitochondria. MAR07709 (EC 4.2.1.55), encoded by ECHDC2.
- (R)-3-hydroxybutanoate + NAD+ <-> acetoacetate + H+ + NADH in the mitochondria. MAR04461 (EC 1.1.1.30), encoded by BDH1 or BDH2. PMID 1639787, 3355176, 3705199, 475768, 719045, 7686368, 8608144, 8679568.
- acetoacetyl-CoA + acetyl-CoA + H2O -> CoA + H+ + HMG-CoA in the peroxisome. MAR04604 (EC 2.3.3.10), encoded by HMGCS1. PMID 11087424, 11108725, 1358203, 7893153.
- 2-hydroxybutyrate + NAD+ <-> 2-oxobutyrate + H+ + NADH in the cytosol. MAR05351 (EC 1.1.1.27), encoded by LDHB or UEVLD or LDHC or LDHAL6A or LDHAL6B.

Genes: ACAT2, AACS, ACAD10, ACADM, ACADS, ACAD8, ACAD9, ACADSB, ACAD11, BDH1, BDH2, HMGCS1, LDHB, UEVLD, LDHC, LDHAL6A, LDHAL6B, ECHDC2